One subsystem of EMBL GEMs Prevotella amnii DSM 23384 JCM 14753, a genome-scale metabolic model of Prevotella amnii DSM 23384 JCM 14753: 22 reactions and 22 genes.
The model file names no subsystems; reactions are grouped by the subsystem or pathway that their identifiers have in BiGG, VMH, KEGG or MetaCyc, so a group may be only a fragment of its pathway.

1. Adenylosuccinate synthase, EC 6.3.4.4
   L-Aspartate + GTP + IMP -> N6-(1,2-Dicarboxyethyl)-AMP + GDP + 2 H+ + Phosphate  (cytosol)
   Genes: WP_008449212.1

2. Adenylsuccinate lyase, EC 4.3.2.2
   N6-(1,2-Dicarboxyethyl)-AMP <-> AMP + Fumarate  (cytosol)
   Genes: WP_019036720.1

3. Adenylosuccinate lyase, EC 4.3.2.2
   (S)-2-[5-Amino-1-(5-phospho-D-ribosyl)imidazole-4-carboxamido]succinate <-> 5-Amino-1-(5-Phospho-D-ribosyl)imidazole-4-carboxamide + Fumarate  (cytosol)
   Genes: WP_019036720.1

4. Phosphoribosylaminoimidazolecarboxamide formyltransferase, EC 2.1.2.3
   10-Formyltetrahydrofolate + 5-Amino-1-(5-Phospho-D-ribosyl)imidazole-4-carboxamide <-> 5-Formamido-1-(5-phospho-D-ribosyl)imidazole-4-carboxamide + 5,6,7,8-Tetrahydrofolate  (cytosol)
   Genes: WP_008446598.1 or WP_008446693.1

5. IMP cyclohydrolase, EC 3.5.4.10
   H2O + IMP <-> 5-Formamido-1-(5-phospho-D-ribosyl)imidazole-4-carboxamide  (cytosol)
   Genes: WP_008446598.1 or WP_008446693.1

6. Phosphoribosylglycinamide formyltransferase, EC 2.1.2.2
   10-Formyltetrahydrofolate + N1-(5-Phospho-D-ribosyl)glycinamide <-> N2-Formyl-N1-(5-phospho-D-ribosyl)glycinamide + H+ + 5,6,7,8-Tetrahydrofolate  (cytosol)
   Genes: WP_019036652.1

7. Phosphoribosylformylglycinamidine synthase, EC 6.3.5.3
   ATP + N2-Formyl-N1-(5-phospho-D-ribosyl)glycinamide + L-Glutamine + H2O -> ADP + 2-(Formamido)-N1-(5-phospho-D-ribosyl)acetamidine + L-Glutamate + H+ + Phosphate  (cytosol)
   Genes: WP_019036080.1

8. Phosphoribosylaminoimidazole synthase, EC 6.3.3.1
   ATP + 2-(Formamido)-N1-(5-phospho-D-ribosyl)acetamidine -> ADP + 5-amino-1-(5-phospho-D-ribosyl)imidazole + 2 H+ + Phosphate  (cytosol)
   Genes: WP_019036607.1

9. Aspartate carbamoyltransferase, EC 2.1.3.2
   L-Aspartate + Carbamoyl phosphate -> N-Carbamoyl-L-aspartate + H+ + Phosphate  (cytosol)
   Genes: WP_008446953.1 or WP_019035510.1 or (WP_008446953.1 and WP_024992617.1)

10. Dihydroorotase, EC 3.5.2.3
   (S)-Dihydroorotate + H2O <-> N-Carbamoyl-L-aspartate + H+  (cytosol)
   Genes: WP_019035510.1 or WP_019036186.1

11. CTP synthase (glutamine), EC 6.3.4.2
   ATP + L-Glutamine + H2O + UTP -> ADP + CTP + L-Glutamate + 2 H+ + Phosphate  (cytosol)
   Genes: WP_008450146.1

12. Dihydroorotic acid (menaquinone-8)
   (S)-Dihydroorotate + Menaquinone 8 -> Menaquinol 8 + Orotate  (cytosol)
   Genes: WP_019035443.1 and WP_019035444.1

13. Orotate phosphoribosyltransferase, EC 2.4.2.10
   Orotidine 5'-phosphate + Diphosphate <-> Orotate + 5-Phospho-alpha-D-ribose 1-diphosphate  (cytosol)
   Genes: WP_008447963.1

14. Glutamine phosphoribosyldiphosphate amidotransferase, EC 2.4.2.14
   L-Glutamine + H2O + 5-Phospho-alpha-D-ribose 1-diphosphate -> L-Glutamate + Diphosphate + 5-Phospho-beta-D-ribosylamine  (cytosol)
   Genes: WP_019035512.1

15. Phosphoribosylglycinamide synthase, EC 6.3.4.13
   ATP + Glycine + 5-Phospho-beta-D-ribosylamine <-> ADP + N1-(5-Phospho-D-ribosyl)glycinamide + H+ + Phosphate  (cytosol)
   Genes: WP_024992571.1

16. GAR transformylase-T, EC 2.1.2.-
   ATP + Formate + N1-(5-Phospho-D-ribosyl)glycinamide -> ADP + N2-Formyl-N1-(5-phospho-D-ribosyl)glycinamide + H+ + Phosphate  (cytosol)
   Genes: WP_019036652.1

17. IMP dehydrogenase, EC 1.1.1.205
   H2O + IMP + NAD+ -> H+ + NADH + Xanthosine 5'-phosphate  (cytosol)
   Genes: WP_008449700.1

18. GMP synthase, EC 6.3.5.2
   ATP + Ammonium + Xanthosine 5'-phosphate -> AMP + GMP + 2 H+ + Diphosphate  (cytosol)
   Genes: WP_019035867.1

19. Guanylate kinase  GMPdATP, EC 2.7.4.8
   DATP + GMP <-> DADP + GDP  (cytosol)
   Genes: WP_019035468.1

20. GMP synthase, EC 6.3.5.2
   ATP + L-Glutamine + H2O + Xanthosine 5'-phosphate -> AMP + L-Glutamate + GMP + 2 H+ + Diphosphate  (cytosol)
   Genes: WP_019035867.1

21. Orotidine-5'-phosphate decarboxylase, EC 4.1.1.23
   H+ + Orotidine 5'-phosphate -> CO2 + UMP  (cytosol)
   Genes: WP_019036605.1

22. Phosphoribosylaminoimidazolesuccinocarboxamide synthase, EC 6.3.2.6
   5-amino-1-(5-phospho-D-ribosyl)imidazole-4-carboxylate + L-Aspartate + ATP -> (S)-2-[5-Amino-1-(5-phospho-D-ribosyl)imidazole-4-carboxamido]succinate + ADP + H+ + Phosphate  (cytosol)
   Genes: WP_008449454.1

Genes: WP_019036720.1, WP_008449212.1, WP_008446598.1, WP_008446693.1, WP_008446953.1, WP_019035510.1, WP_024992617.1, WP_008450146.1, WP_019035443.1, WP_019035444.1, WP_019036186.1, WP_019036652.1, WP_019035468.1, WP_019035512.1, WP_019035867.1, WP_008449700.1, WP_019036605.1, WP_008447963.1, WP_024992571.1, WP_019036607.1, WP_008449454.1, WP_019036080.1

Subsystem: Purine and Pyrimidine Biosynthesis